Organism: Bos taurus
Category: Metabolite Pathway / Metabolic

Reactions:
1. NADH + Dihydroxyacetone phosphate + Hydrogen Ion => NAD + Glycerol 3-phosphate; catalyst: Glycerol-3-phosphate dehydrogenase [NAD(+)], cytoplasmic (GPD1)
2. Glycerol 3-phosphate + Stearidonoyl-CoA => Coenzyme A + LPA(18:4(6Z,9Z,12Z,15Z)/0:0); catalyst: Dihydroxyacetone phosphate acyltransferase (GNPAT)
3. Transport: LPA(18:4(6Z,9Z,12Z,15Z)/0:0) [Mitochondrial Outer Membrane] => LPA(18:4(6Z,9Z,12Z,15Z)/0:0) [Endoplasmic Reticulum Membrane]
4. Eicosanoyl-CoA + LPA(18:4(6Z,9Z,12Z,15Z)/0:0) => Coenzyme A + PA(18:4(6Z,9Z,12Z,15Z)/20:0); catalyst: 1-acyl-sn-glycerol-3-phosphate acyltransferase alpha (AGPAT1)
5. Water + PA(18:4(6Z,9Z,12Z,15Z)/20:0) => DG(18:4(6Z,9Z,12Z,15Z)/20:0/0:0) + Phosphate; catalyst: Lipin 1 (LPIN1)
6. DG(18:4(6Z,9Z,12Z,15Z)/20:0/0:0) + Docosanoyl-CoA => Coenzyme A + TG(18:4(6Z,9Z,12Z,15Z)/20:0/22:0); catalyst: Diacylglycerol O-acyltransferase 1 (DGAT1)

Linked pathways:
Glycolysis via Dihydroxyacetone phosphate

Proteins:
Glycerol-3-phosphate dehydrogenase [NAD(+)], cytoplasmic (GPD1, Q5EA88); Dihydroxyacetone phosphate acyltransferase (GNPAT, A4IF87); Lipin 1 (LPIN1, E1BPE8); Diacylglycerol O-acyltransferase 1 (DGAT1, Q8MK44); 1-acyl-sn-glycerol-3-phosphate acyltransferase alpha (AGPAT1, Q95JH2)

Metabolites:
Coenzyme A; DG(18:4(6Z,9Z,12Z,15Z)/20:0/0:0); Dihydroxyacetone phosphate; Docosanoyl-CoA; Eicosanoyl-CoA; Glycerol 3-phosphate; Hydrogen Ion; LPA(18:4(6Z,9Z,12Z,15Z)/0:0); NAD; NADH; PA(18:4(6Z,9Z,12Z,15Z)/20:0); Phosphate; Stearidonoyl-CoA; TG(18:4(6Z,9Z,12Z,15Z)/20:0/22:0); Water

Description:
A triglyceride (TG, triacylglycerol, TAG, or triacylglyceride) is an ester derived from glycerol and three fatty acids. Triglycerides are the main constituents of body fat in humans and other animals, as well as vegetable fat. They are also present in the blood to enable the bidirectional transference of adipose fat and blood glucose from the liver, and are a major component of human skin oils (Wikipedia). De novo biosynthesis of triglycerides is also known as the phosphatidic acid pathway, and it is mainly associated with the liver and adipose tissue. All membrane-localized enzymes are coloured dark green in the image. First, dihydroxyacetone phosphate (or glycerone phosphate) from glycolysis is used by the cytosolic enzyme glycerol-3-phosphate dehydrogenase [NAD(+)] to synthesize sn-glycerol 3-phosphate. Second, the mitochondrial outer membrane enzyme glycerol-3-phosphate acyltransferase esterifies an acyl-group to the sn-1 position of sn-glycerol 3-phosphate to form 1-acyl-sn-glycerol 3-phosphate (lysophosphatidic acid or LPA). The next three steps are localized to the endoplasmic reticulum membrane. The enzyme 1-acyl-sn-glycerol-3-phosphate acyltransferase converts LPA into phosphatidic acid (1,2-diacyl-sn-glycerol 3-phosphate) by esterifying an acyl-group to the sn-2 position of the glycerol backbone. Next, magnesium-dependent phosphatidate phosphatase catalyzes the conversion of phosphatidic acid into diacylglycerol. Last, the enzyme diacylglycerol O-acyltransferase synthesizes triacylglycerol from diacylglycerol and a fatty acyl-CoA.

References:
PMID 8944226, PMID 16305752, PMID 11860120, PMID 19393038, PMID 11827942, PMID 12077321

Pathway: De Novo Triacylglycerol Biosynthesis TG(18:4(6Z,9Z,12Z,15Z)/20:0/22:0) (SMP0076037, PW077053)